Transport, periplasmatic in Escherichia coli O157 H7 str EC4042 (part 1 of 6)
Subsystem of AGORA2 Escherichia coli O157 H7 str EC4042, a genome-scale metabolic model of Escherichia coli O157 H7 str EC4042, version 2.01. It holds 1132 reactions.

- 1,5-Diaminopentane [extracellular space] <=> 1,5-Diaminopentane [periplasm]. 1,5-Diaminopentane diffusion extracellular to periplasm, no gene assigned.
- 1,5-Diaminopentane [cytosol] + H+ [periplasm] + L-lysine [periplasm] <=> 1,5-Diaminopentane [periplasm] + H+ [cytosol] + L-lysine [cytosol]. Lysine/Cadaverine antiporter, periplasmatic, no gene assigned.
- H+ [periplasm] + L-lysine [periplasm] <=> H+ [cytosol] + L-lysine [cytosol]. L-lysine reversible transport via proton symport, periplasmatic, no gene assigned.
- H+ [periplasm] + L-lysine [cytosol] => H+ [cytosol] + L-lysine [periplasm]. L-lysine transport out via proton antiport (cytoplasm to extracellular), periplasmatic, no gene assigned.
- L-lysine [extracellular space] <=> L-lysine [periplasm]. L-lysine diffusion extracellular to periplasm, no gene assigned.
- 1,5-Diaminopentane [cytosol] => 1,5-Diaminopentane [periplasm]. 1,5-Diaminopentane (cadaverine) export, periplasmatic, no gene assigned.
- 1-hydroxy S-ibuprofen-glucuronide [extracellular space] <=> 1-hydroxy S-ibuprofen-glucuronide [periplasm]. 1-hydroxy S-ibuprofen-glucuronide diffusion extracellular to periplasm, no gene assigned.
- 1-hydroxy S-ibuprofen-glucuronide [periplasm] + H+ [periplasm] => 1-hydroxy S-ibuprofen-glucuronide [cytosol] + H+ [cytosol]. Glucuronate transport in via proton symport (in),1-hydroxy S-ibuprofen-glucuronide, periplasmatic, no gene assigned.
- 1-hydroxy S-ibuprofen [cytosol] => 1-hydroxy S-ibuprofen [periplasm]. beta-glucuronidase reaction product export,1-hydroxy S-ibuprofen, periplasmatic, no gene assigned.
- 1-hydroxy S-ibuprofen [extracellular space] <=> 1-hydroxy S-ibuprofen [periplasm]. 1-hydroxy S-ibuprofen diffusion extracellular to periplasm, no gene assigned.
- 1-OH-midazolam-glucuronide [extracellular space] <=> 1-OH-midazolam-glucuronide [periplasm]. 1-OH-midazolam-glucuronide diffusion extracellular to periplasm, no gene assigned.
- 1-OH-midazolam-glucuronide [periplasm] + H+ [periplasm] => 1-OH-midazolam-glucuronide [cytosol] + H+ [cytosol]. Glucuronate transport in via proton symport 1-OH-midazolam-glucuronide, periplasmatic, no gene assigned.
- 1-OH-midazolam [cytosol] => 1-OH-midazolam [periplasm]. beta-glucuronidase reaction product export 1-OH-midazolam, periplasmatic, no gene assigned.
- 1-OH-midazolam [extracellular space] <=> 1-OH-midazolam [periplasm]. 1-OH-midazolam diffusion extracellular to periplasm, no gene assigned.
- 2-Dehydro-3-deoxy-D-gluconate [extracellular space] <=> 2-Dehydro-3-deoxy-D-gluconate [periplasm]. 2-Dehydro-3-deoxy-D-gluconate diffusion extracellular to periplasm, no gene assigned.
- 2-Dehydro-3-deoxy-D-gluconate [periplasm] + H+ [periplasm] <=> 2-Dehydro-3-deoxy-D-gluconate [cytosol] + H+ [cytosol]. 2-dehydro-3-deoxy-D-gluconate transport via proton symport, reversible, periplasmatic, no gene assigned.
- 2-Demethylmenaquinone 8 [extracellular space] <=> 2-Demethylmenaquinone 8 [periplasm]. 2-Demethylmenaquinone 8 diffusion extracellular to periplasm, no gene assigned.
- 2-Demethylmenaquinone 8 [periplasm] + ATP [cytosol] + H2O [cytosol] => 2-Demethylmenaquinone 8 [cytosol] + ADP [cytosol] + H+ [cytosol] + phosphate [cytosol]. 2-Demethylmenaquinone 8 uptake via ABC transporter, periplasmatic, no gene assigned.
- 2-hydroxy-atorvastatin-acyl-glucuronide [extracellular space] <=> 2-hydroxy-atorvastatin-acyl-glucuronide [periplasm]. 2-hydroxy-atorvastatin-acyl-glucuronide diffusion extracellular to periplasm, no gene assigned.
- 2-hydroxy-atorvastatin-acyl-glucuronide [periplasm] + H+ [periplasm] => 2-hydroxy-atorvastatin-acyl-glucuronide [cytosol] + H+ [cytosol]. Glucuronate transport in via proton symport 2-hydroxy-atorvastatin-acyl-glucuronide, periplasmatic, no gene assigned.
- 2-hydroxy-atorvastatin-acid / ortho-hydroxy-atorvastatin acid [cytosol] => 2-hydroxy-atorvastatin-acid / ortho-hydroxy-atorvastatin acid [periplasm]. beta-glucuronidase reaction product export 2-hydroxy-atorvastatin-acid / ortho-hydroxy-atorvastatin acid, periplasmatic, no gene assigned.
- 2-hydroxy-atorvastatin-acid / ortho-hydroxy-atorvastatin acid [extracellular space] <=> 2-hydroxy-atorvastatin-acid / ortho-hydroxy-atorvastatin acid [periplasm]. 2-hydroxy-atorvastatin-acid / ortho-hydroxy-atorvastatin acid diffusion extracellular to periplasm, no gene assigned.
- 2-hydroxy-atorvastatin-lactone-glucuronide [extracellular space] <=> 2-hydroxy-atorvastatin-lactone-glucuronide [periplasm]. 2-hydroxy-atorvastatin-lactone-glucuronide diffusion extracellular to periplasm, no gene assigned.
- 2-hydroxy-atorvastatin-lactone-glucuronide [periplasm] + H+ [periplasm] => 2-hydroxy-atorvastatin-lactone-glucuronide [cytosol] + H+ [cytosol]. Glucuronate transport in via proton symport 2-hydroxy-atorvastatin-lactone-glucuronide, periplasmatic, no gene assigned.
- 2-hydroxy-atorvastatin-lactone / ortho-hydroxy-atorvastatin lactone [cytosol] => 2-hydroxy-atorvastatin-lactone / ortho-hydroxy-atorvastatin lactone [periplasm]. beta-glucuronidase reaction product export 2-hydroxy-atorvastatin-lactone / ortho-hydroxy-atorvastatin lactone, periplasmatic, no gene assigned.
- 2-hydroxy-atorvastatin-lactone / ortho-hydroxy-atorvastatin lactone [extracellular space] <=> 2-hydroxy-atorvastatin-lactone / ortho-hydroxy-atorvastatin lactone [periplasm]. 2-hydroxy-atorvastatin-lactone / ortho-hydroxy-atorvastatin lactone diffusion extracellular to periplasm, no gene assigned.
- 2-hydroxy S-ibuprofen-glucuronide [extracellular space] <=> 2-hydroxy S-ibuprofen-glucuronide [periplasm]. 2-hydroxy S-ibuprofen-glucuronide diffusion extracellular to periplasm, no gene assigned.
- 2-hydroxy S-ibuprofen-glucuronide [periplasm] + H+ [periplasm] => 2-hydroxy S-ibuprofen-glucuronide [cytosol] + H+ [cytosol]. Glucuronate transport in via proton symport (in),2-hydroxy S-ibuprofen-glucuronide, periplasmatic, no gene assigned.
- 2-hydroxy-S-ibuprofen [cytosol] => 2-hydroxy-S-ibuprofen [periplasm]. beta-glucuronidase reaction product export,2-hydroxy-S-ibuprofen, periplasmatic, no gene assigned.
- 2-hydroxy-S-ibuprofen [extracellular space] <=> 2-hydroxy-S-ibuprofen [periplasm]. 2-hydroxy-S-ibuprofen diffusion extracellular to periplasm, no gene assigned.
- 2-Oxobutanoate [extracellular space] <=> 2-Oxobutanoate [periplasm]. 2-Oxobutanoate diffusion extracellular to periplasm, no gene assigned.
- 2-Oxobutanoate [periplasm] + H+ [periplasm] <=> 2-Oxobutanoate [cytosol] + H+ [cytosol]. 2-Oxobutanoate transport via proton symport, reversible, periplasmatic, no gene assigned.
- 2-Hydroxy Carbamazepine Glucuronide [extracellular space] <=> 2-Hydroxy Carbamazepine Glucuronide [periplasm]. 2-Hydroxy Carbamazepine Glucuronide diffusion extracellular to periplasm, no gene assigned.
- 2-Hydroxy Carbamazepine Glucuronide [periplasm] + H+ [periplasm] => 2-Hydroxy Carbamazepine Glucuronide [cytosol] + H+ [cytosol]. Glucuronate transport in via proton symport 2-Hydroxy Carbamazepine Glucuronide, periplasmatic, no gene assigned.
- 2-Hydroxycarbamazepine [cytosol] => 2-Hydroxycarbamazepine [periplasm]. beta-glucuronidase reaction product export 2-Hydroxycarbamazepine, periplasmatic, no gene assigned.
- 2-Hydroxycarbamazepine [extracellular space] <=> 2-Hydroxycarbamazepine [periplasm]. 2-Hydroxycarbamazepine diffusion extracellular to periplasm, no gene assigned.
- 2-Hydroxymetronidazole Glucuronide [extracellular space] <=> 2-Hydroxymetronidazole Glucuronide [periplasm]. 2-Hydroxymetronidazole Glucuronide diffusion extracellular to periplasm, no gene assigned.
- 2-Hydroxymetronidazole Glucuronide [periplasm] + H+ [periplasm] => 2-Hydroxymetronidazole Glucuronide [cytosol] + H+ [cytosol]. Glucuronate transport in via proton symport 2-Hydroxymetronidazole Glucuronide, periplasmatic, no gene assigned.
- 2-Hydroxymetronidazole [cytosol] => 2-Hydroxymetronidazole [periplasm]. beta-glucuronidase reaction product export 2-Hydroxymetronidazole, periplasmatic, no gene assigned.
- 2-Hydroxymetronidazole [extracellular space] <=> 2-Hydroxymetronidazole [periplasm]. 2-Hydroxymetronidazole diffusion extracellular to periplasm, no gene assigned.
- L-dopa [extracellular space] <=> L-dopa [periplasm]. L-dopa diffusion extracellular to periplasm, no gene assigned.
- L-dopa [periplasm] + Dopamine [cytosol] <=> L-dopa [cytosol] + Dopamine [periplasm]. L-Dopa/Dopamine antiport, periplasmatic, no gene assigned.
- Dopamine [extracellular space] <=> Dopamine [periplasm]. Dopamine diffusion extracellular to periplasm, no gene assigned.
- 3-hydroxy S-ibuprofen-glucuronide [extracellular space] <=> 3-hydroxy S-ibuprofen-glucuronide [periplasm]. 3-hydroxy S-ibuprofen-glucuronide diffusion extracellular to periplasm, no gene assigned.
- 3-hydroxy S-ibuprofen-glucuronide [periplasm] + H+ [periplasm] => 3-hydroxy S-ibuprofen-glucuronide [cytosol] + H+ [cytosol]. Glucuronate transport in via proton symport (in),3-hydroxy S-ibuprofen-glucuronide, periplasmatic, no gene assigned.
- 3-hydroxy S-ibuprofen [cytosol] => 3-hydroxy S-ibuprofen [periplasm]. beta-glucuronidase reaction product export,3-hydroxy S-ibuprofen, periplasmatic, no gene assigned.
- 3-hydroxy S-ibuprofen [extracellular space] <=> 3-hydroxy S-ibuprofen [periplasm]. 3-hydroxy S-ibuprofen diffusion extracellular to periplasm, no gene assigned.
- 3-methoxy-acetaminophen [cytosol] => 3-methoxy-acetaminophen [periplasm]. beta-glucuronidase reaction product export 3-methoxy-acetaminophen, periplasmatic, no gene assigned.
- 3-methoxy-acetaminophen [extracellular space] <=> 3-methoxy-acetaminophen [periplasm]. 3-methoxy-acetaminophen diffusion extracellular to periplasm, no gene assigned.
- 3-Hydroxy Carbamazepine Glucuronide [extracellular space] <=> 3-Hydroxy Carbamazepine Glucuronide [periplasm]. 3-Hydroxy Carbamazepine Glucuronide diffusion extracellular to periplasm, no gene assigned.
- 3-Hydroxy Carbamazepine Glucuronide [periplasm] + H+ [periplasm] => 3-Hydroxy Carbamazepine Glucuronide [cytosol] + H+ [cytosol]. Glucuronate transport in via proton symport 3-Hydroxy Carbamazepine Glucuronide, periplasmatic, no gene assigned.
- 3-Hydroxycarbamazepine [cytosol] => 3-Hydroxycarbamazepine [periplasm]. beta-glucuronidase reaction product export 3-Hydroxycarbamazepine, periplasmatic, no gene assigned.
- 3-Hydroxycarbamazepine [extracellular space] <=> 3-Hydroxycarbamazepine [periplasm]. 3-Hydroxycarbamazepine diffusion extracellular to periplasm, no gene assigned.
- 3-Hydroxydesloratadine Glucuronide [extracellular space] <=> 3-Hydroxydesloratadine Glucuronide [periplasm]. 3-Hydroxydesloratadine Glucuronide diffusion extracellular to periplasm, no gene assigned.
- 3-Hydroxydesloratadine Glucuronide [periplasm] + H+ [periplasm] => 3-Hydroxydesloratadine Glucuronide [cytosol] + H+ [cytosol]. Glucuronate transport in via proton symport 3-Hydroxydesloratadine Glucuronide, periplasmatic, no gene assigned.
- 3-Hydroxydesloratadine [cytosol] => 3-Hydroxydesloratadine [periplasm]. beta-glucuronidase reaction product export 3-Hydroxydesloratadine, periplasmatic, no gene assigned.
- 3-Hydroxydesloratadine [extracellular space] <=> 3-Hydroxydesloratadine [periplasm]. 3-Hydroxydesloratadine diffusion extracellular to periplasm, no gene assigned.
- 3-Hydroxy N-Desethylamiodarone Glucuronide (3-Hydroxy_MDEA_Glc) (M15) [extracellular space] <=> 3-Hydroxy N-Desethylamiodarone Glucuronide (3-Hydroxy_MDEA_Glc) (M15) [periplasm]. 3-Hydroxy N-Desethylamiodarone Glucuronide (3-Hydroxy_MDEA_Glc) (M15) diffusion extracellular to periplasm, no gene assigned.
- 3-Hydroxy N-Desethylamiodarone Glucuronide (3-Hydroxy_MDEA_Glc) (M15) [periplasm] + H+ [periplasm] => 3-Hydroxy N-Desethylamiodarone Glucuronide (3-Hydroxy_MDEA_Glc) (M15) [cytosol] + H+ [cytosol]. Glucuronate transport in via proton symport 3-Hydroxy N-Desethylamiodarone Glucuronide (3-Hydroxy_MDEA_Glc) (M15), periplasmatic, no gene assigned.
- 3-Hydroxy N-Desethylamiodarone (3-Hydroxy_MDEA) (M8) [cytosol] => 3-Hydroxy N-Desethylamiodarone (3-Hydroxy_MDEA) (M8) [periplasm]. beta-glucuronidase reaction product export 3-Hydroxy N-Desethylamiodarone (3-Hydroxy_MDEA) (M8), periplasmatic, no gene assigned.
- 3-Hydroxy N-Desethylamiodarone (3-Hydroxy_MDEA) (M8) [extracellular space] <=> 3-Hydroxy N-Desethylamiodarone (3-Hydroxy_MDEA) (M8) [periplasm]. 3-Hydroxy N-Desethylamiodarone (3-Hydroxy_MDEA) (M8) diffusion extracellular to periplasm, no gene assigned.
- 3-Hydroxymorphinan O-Glucuronide [extracellular space] <=> 3-Hydroxymorphinan O-Glucuronide [periplasm]. 3-Hydroxymorphinan O-Glucuronide diffusion extracellular to periplasm, no gene assigned.
- 3-Hydroxymorphinan O-Glucuronide [periplasm] + H+ [periplasm] => 3-Hydroxymorphinan O-Glucuronide [cytosol] + H+ [cytosol]. Glucuronate transport in via proton symport 3-Hydroxymorphinan O-Glucuronide, periplasmatic, no gene assigned.
- 3-Hydroxymorphinan [cytosol] => 3-Hydroxymorphinan [periplasm]. beta-glucuronidase reaction product export 3-Hydroxymorphinan, periplasmatic, no gene assigned.
- 3-Hydroxymorphinan [extracellular space] <=> 3-Hydroxymorphinan [periplasm]. 3-Hydroxymorphinan diffusion extracellular to periplasm, no gene assigned.
- 4-Aminobutanoate [extracellular space] <=> 4-Aminobutanoate [periplasm]. 4-Aminobutanoate diffusion extracellular to periplasm, no gene assigned.
- 4-Aminobutanoate [periplasm] + H+ [periplasm] => 4-Aminobutanoate [cytosol] + H+ [cytosol]. 4-aminobutyrate reversible transport in via proton symport, irreversible, periplasmatic, no gene assigned.
- 4-Aminobutanoate [cytosol] + L-glutamate [periplasm] <=> 4-Aminobutanoate [periplasm] + L-glutamate [cytosol]. 4-aminobutyrate/glutamate antiport, periplasmatic, no gene assigned.
- 4-Aminobenzoate [extracellular space] <=> 4-Aminobenzoate [periplasm]. 4-Aminobenzoate diffusion extracellular to periplasm, no gene assigned.
- 4-Aminobenzoate [periplasm] + H+ [periplasm] => 4-Aminobenzoate [cytosol] + H+ [cytosol]. 4-aminobenzoic acid transport via proton symport, periplasmatic, no gene assigned.
- 4-Dehydroxytempol 1-O-Glucuronide [extracellular space] <=> 4-Dehydroxytempol 1-O-Glucuronide [periplasm]. 4-Dehydroxytempol 1-O-Glucuronide diffusion extracellular to periplasm, no gene assigned.
- 4-Dehydroxytempol 1-O-Glucuronide [periplasm] + H+ [periplasm] => 4-Dehydroxytempol 1-O-Glucuronide [cytosol] + H+ [cytosol]. Glucuronate transport in via proton symport 4-Dehydroxytempol 1-O-Glucuronide, periplasmatic, no gene assigned.
- 4-Dehydroxytempol [cytosol] => 4-Dehydroxytempol [periplasm]. beta-glucuronidase reaction product export 4-Dehydroxytempol, periplasmatic, no gene assigned.
- 4-Dehydroxytempol [extracellular space] <=> 4-Dehydroxytempol [periplasm]. 4-Dehydroxytempol diffusion extracellular to periplasm, no gene assigned.
- 4-OH-midazolam-glucuronide [extracellular space] <=> 4-OH-midazolam-glucuronide [periplasm]. 4-OH-midazolam-glucuronide diffusion extracellular to periplasm, no gene assigned.
- 4-OH-midazolam-glucuronide [periplasm] + H+ [periplasm] => 4-OH-midazolam-glucuronide [cytosol] + H+ [cytosol]. Glucuronate transport in via proton symport 4-OH-midazolam-glucuronide, periplasmatic, no gene assigned.
- 4-OH-midazolam [cytosol] => 4-OH-midazolam [periplasm]. beta-glucuronidase reaction product export 4-OH-midazolam, periplasmatic, no gene assigned.
- 4-OH-midazolam [extracellular space] <=> 4-OH-midazolam [periplasm]. 4-OH-midazolam diffusion extracellular to periplasm, no gene assigned.
- 4-Hydroxydiclofenac Glucuronide [extracellular space] <=> 4-Hydroxydiclofenac Glucuronide [periplasm]. 4-Hydroxydiclofenac Glucuronide diffusion extracellular to periplasm, no gene assigned.
- 4-Hydroxydiclofenac Glucuronide [periplasm] + H+ [periplasm] => 4-Hydroxydiclofenac Glucuronide [cytosol] + H+ [cytosol]. Glucuronate transport in via proton symport 4-Hydroxydiclofenac Glucuronide, periplasmatic, no gene assigned.
- 4-Hydroxydiclofenac [cytosol] => 4-Hydroxydiclofenac [periplasm]. beta-glucuronidase reaction product export 4-Hydroxydiclofenac, periplasmatic, no gene assigned.
- 4-Hydroxydiclofenac [extracellular space] <=> 4-Hydroxydiclofenac [periplasm]. 4-Hydroxydiclofenac diffusion extracellular to periplasm, no gene assigned.
- 4-Hydroxybenzyl Ketoprofen Glucuronide [extracellular space] <=> 4-Hydroxybenzyl Ketoprofen Glucuronide [periplasm]. 4-Hydroxybenzyl Ketoprofen Glucuronide diffusion extracellular to periplasm, no gene assigned.
- 4-Hydroxybenzyl Ketoprofen Glucuronide [periplasm] + H+ [periplasm] => 4-Hydroxybenzyl Ketoprofen Glucuronide [cytosol] + H+ [cytosol]. Glucuronate transport in via proton symport 4-Hydroxybenzyl Ketoprofen Glucuronide, periplasmatic, no gene assigned.
- 4-Hydroxybenzyl Ketoprofen [cytosol] => 4-Hydroxybenzyl Ketoprofen [periplasm]. beta-glucuronidase reaction product export 4-Hydroxybenzyl Ketoprofen, periplasmatic, no gene assigned.
- 4-Hydroxybenzyl Ketoprofen [extracellular space] <=> 4-Hydroxybenzyl Ketoprofen [periplasm]. 4-Hydroxybenzyl Ketoprofen diffusion extracellular to periplasm, no gene assigned.
- 4-Hydroxy Levamisole Glucuronide [extracellular space] <=> 4-Hydroxy Levamisole Glucuronide [periplasm]. 4-Hydroxy Levamisole Glucuronide diffusion extracellular to periplasm, no gene assigned.
- 4-Hydroxy Levamisole Glucuronide [periplasm] + H+ [periplasm] => 4-Hydroxy Levamisole Glucuronide [cytosol] + H+ [cytosol]. Glucuronate transport in via proton symport 4-Hydroxy Levamisole Glucuronide, periplasmatic, no gene assigned.
- 4-Hydroxy Levamisole (M1) [cytosol] => 4-Hydroxy Levamisole (M1) [periplasm]. beta-glucuronidase reaction product export 4-Hydroxy Levamisole (M1), periplasmatic, no gene assigned.
- 4-Hydroxy Levamisole (M1) [extracellular space] <=> 4-Hydroxy Levamisole (M1) [periplasm]. 4-Hydroxy Levamisole (M1) diffusion extracellular to periplasm, no gene assigned.
- 4-Hydroxymethamphetamine Glucuronide [extracellular space] <=> 4-Hydroxymethamphetamine Glucuronide [periplasm]. 4-Hydroxymethamphetamine Glucuronide diffusion extracellular to periplasm, no gene assigned.
- 4-Hydroxymethamphetamine Glucuronide [periplasm] + H+ [periplasm] => 4-Hydroxymethamphetamine Glucuronide [cytosol] + H+ [cytosol]. Glucuronate transport in via proton symport 4-Hydroxymethamphetamine Glucuronide, periplasmatic, no gene assigned.
- 4-Hydroxymethamphetamine [cytosol] => 4-Hydroxymethamphetamine [periplasm]. beta-glucuronidase reaction product export 4-Hydroxymethamphetamine, periplasmatic, no gene assigned.
- 4-Hydroxymethamphetamine [extracellular space] <=> 4-Hydroxymethamphetamine [periplasm]. 4-Hydroxymethamphetamine diffusion extracellular to periplasm, no gene assigned.
- 4-Hydroxypropranolol Glucuronide [extracellular space] <=> 4-Hydroxypropranolol Glucuronide [periplasm]. 4-Hydroxypropranolol Glucuronide diffusion extracellular to periplasm, no gene assigned.
- 4-Hydroxypropranolol Glucuronide [periplasm] + H+ [periplasm] => 4-Hydroxypropranolol Glucuronide [cytosol] + H+ [cytosol]. Glucuronate transport in via proton symport 4-Hydroxypropranolol Glucuronide, periplasmatic, no gene assigned.
- 4-Hydroxypropanolol [cytosol] => 4-Hydroxypropanolol [periplasm]. beta-glucuronidase reaction product export 4-Hydroxypropanolol, periplasmatic, no gene assigned.
- 4-Hydroxypropanolol [extracellular space] <=> 4-Hydroxypropanolol [periplasm]. 4-Hydroxypropanolol diffusion extracellular to periplasm, no gene assigned.
- 4-Hydroxy Triazolam Glucuronide [extracellular space] <=> 4-Hydroxy Triazolam Glucuronide [periplasm]. 4-Hydroxy Triazolam Glucuronide diffusion extracellular to periplasm, no gene assigned.
- 4-Hydroxy Triazolam Glucuronide [periplasm] + H+ [periplasm] => 4-Hydroxy Triazolam Glucuronide [cytosol] + H+ [cytosol]. Glucuronate transport in via proton symport 4-Hydroxy Triazolam Glucuronide, periplasmatic, no gene assigned.
- 4-Hydroxytriazolam [cytosol] => 4-Hydroxytriazolam [periplasm]. beta-glucuronidase reaction product export 4-Hydroxytriazolam, periplasmatic, no gene assigned.
- 4-Hydroxytriazolam [extracellular space] <=> 4-Hydroxytriazolam [periplasm]. 4-Hydroxytriazolam diffusion extracellular to periplasm, no gene assigned.
- 4-Hydroxyvoriconazole Glucuronide [extracellular space] <=> 4-Hydroxyvoriconazole Glucuronide [periplasm]. 4-Hydroxyvoriconazole Glucuronide diffusion extracellular to periplasm, no gene assigned.
- 4-Hydroxyvoriconazole Glucuronide [periplasm] + H+ [periplasm] => 4-Hydroxyvoriconazole Glucuronide [cytosol] + H+ [cytosol]. Glucuronate transport in via proton symport 4-Hydroxyvoriconazole Glucuronide, periplasmatic, no gene assigned.
- 4-Hydroxyvoriconazole [cytosol] => 4-Hydroxyvoriconazole [periplasm]. beta-glucuronidase reaction product export 4-Hydroxyvoriconazole, periplasmatic, no gene assigned.
- 4-Hydroxyvoriconazole [extracellular space] <=> 4-Hydroxyvoriconazole [periplasm]. 4-Hydroxyvoriconazole diffusion extracellular to periplasm, no gene assigned.
- 5-Aminosalicylic Acid (Mesalamine) [extracellular space] <=> 5-Aminosalicylic Acid (Mesalamine) [periplasm]. 5-aminosalicylic acid (Mesalamine) diffusion extracellular to periplasm, no gene assigned.
- 5-Aminosalicylic Acid (Mesalamine) [periplasm] <=> 5-Aminosalicylic Acid (Mesalamine) [cytosol]. 5-aminosalicylic acid permease, periplasmatic, no gene assigned.
- 5-Fluorouracil [extracellular space] <=> 5-Fluorouracil [periplasm]. 5-Fluorouracil diffusion extracellular to periplasm, no gene assigned.
- 5-Fluorouracil [periplasm] <=> 5-Fluorouracil [cytosol]. 5-Fluorouracil transport via Faciliated Diffusion, periplasmatic, no gene assigned.
- 5-Methyltetrahydrofolate [extracellular space] <=> 5-Methyltetrahydrofolate [periplasm]. 5-Methyltetrahydrofolate diffusion extracellular to periplasm, no gene assigned.
- 5-hydroxy-fluvastatin-glucuronide [extracellular space] <=> 5-hydroxy-fluvastatin-glucuronide [periplasm]. 5-hydroxy-fluvastatin-glucuronide diffusion extracellular to periplasm, no gene assigned.
- 5-hydroxy-fluvastatin-glucuronide [periplasm] + H+ [periplasm] => 5-hydroxy-fluvastatin-glucuronide [cytosol] + H+ [cytosol]. Glucuronate transport in via proton symport 5-hydroxy-fluvastatin-glucuronide, periplasmatic, no gene assigned.
- 5-hydroxy-fluvastatin [cytosol] => 5-hydroxy-fluvastatin [periplasm]. beta-glucuronidase reaction product export 5-hydroxy-fluvastatin, periplasmatic, no gene assigned.
- 5-hydroxy-fluvastatin [extracellular space] <=> 5-hydroxy-fluvastatin [periplasm]. 5-hydroxy-fluvastatin diffusion extracellular to periplasm, no gene assigned.
- 5-Hydroxy-Sulfapyridine-O-Glucuronide [extracellular space] <=> 5-Hydroxy-Sulfapyridine-O-Glucuronide [periplasm]. 5-Hydroxy-Sulfapyridine-O-Glucuronide diffusion extracellular to periplasm, no gene assigned.
- 5-Hydroxy-Sulfapyridine-O-Glucuronide [periplasm] + H+ [periplasm] => 5-Hydroxy-Sulfapyridine-O-Glucuronide [cytosol] + H+ [cytosol]. Glucuronate transport in via proton symport 5-Hydroxy-Sulfapyridine-O-Glucuronide, periplasmatic, no gene assigned.
- 5-Hydroxy-Sulfapyridine [cytosol] => 5-Hydroxy-Sulfapyridine [periplasm]. beta-glucuronidase reaction product export 5-Hydroxy-Sulfapyridine, periplasmatic, no gene assigned.
- 5-Hydroxy-Sulfapyridine [extracellular space] <=> 5-Hydroxy-Sulfapyridine [periplasm]. 5-Hydroxy-Sulfapyridine diffusion extracellular to periplasm, no gene assigned.
- 6-beta-OH-gliclazide-glucuronide [extracellular space] <=> 6-beta-OH-gliclazide-glucuronide [periplasm]. 6-beta-OH-gliclazide-glucuronide diffusion extracellular to periplasm, no gene assigned.
- 6-beta-OH-gliclazide-glucuronide [periplasm] + H+ [periplasm] => 6-beta-OH-gliclazide-glucuronide [cytosol] + H+ [cytosol]. Glucuronate transport in via proton symport 6-beta-OH-gliclazide-glucuronide, periplasmatic, no gene assigned.
- 6-beta-OH-gliclazide [cytosol] => 6-beta-OH-gliclazide [periplasm]. beta-glucuronidase reaction product export 6-beta-OH-gliclazide, periplasmatic, no gene assigned.
- 6-beta-OH-gliclazide [extracellular space] <=> 6-beta-OH-gliclazide [periplasm]. 6-beta-OH-gliclazide diffusion extracellular to periplasm, no gene assigned.
- 6-hydroxy-fluvastatin-glucuronide [extracellular space] <=> 6-hydroxy-fluvastatin-glucuronide [periplasm]. 6-hydroxy-fluvastatin-glucuronide diffusion extracellular to periplasm, no gene assigned.
- 6-hydroxy-fluvastatin-glucuronide [periplasm] + H+ [periplasm] => 6-hydroxy-fluvastatin-glucuronide [cytosol] + H+ [cytosol]. Glucuronate transport in via proton symport 6-hydroxy-fluvastatin-glucuronide, periplasmatic, no gene assigned.
- 6-hydroxy-fluvastatin [cytosol] => 6-hydroxy-fluvastatin [periplasm]. beta-glucuronidase reaction product export 6-hydroxy-fluvastatin, periplasmatic, no gene assigned.
- 6-hydroxy-fluvastatin [extracellular space] <=> 6-hydroxy-fluvastatin [periplasm]. 6-hydroxy-fluvastatin diffusion extracellular to periplasm, no gene assigned.
- 7-Aminoclonazepam [extracellular space] <=> 7-Aminoclonazepam [periplasm]. 7-Aminoclonazepam diffusion extracellular to periplasm, no gene assigned.
- 7-beta-OH-gliclazide-glucuronide [extracellular space] <=> 7-beta-OH-gliclazide-glucuronide [periplasm]. 7-beta-OH-gliclazide-glucuronide diffusion extracellular to periplasm, no gene assigned.
- 7-beta-OH-gliclazide-glucuronide [periplasm] + H+ [periplasm] => 7-beta-OH-gliclazide-glucuronide [cytosol] + H+ [cytosol]. Glucuronate transport in via proton symport (in),7-beta-OH-gliclazide-glucuronide, periplasmatic, no gene assigned.
- 7-beta-OH-gliclazide [cytosol] => 7-beta-OH-gliclazide [periplasm]. beta-glucuronidase reaction product export,7-beta-OH-gliclazide, periplasmatic, no gene assigned.
- 7-beta-OH-gliclazide [extracellular space] <=> 7-beta-OH-gliclazide [periplasm]. 7-beta-OH-gliclazide diffusion extracellular to periplasm, no gene assigned.
- 7-Dehydrochenodeoxycholate [extracellular space] <=> 7-Dehydrochenodeoxycholate [periplasm]. 7-Dehydrochenodeoxycholate diffusion extracellular to periplasm, no gene assigned.
- 3alpha,12alpha-Dihydroxy-7-oxo-5beta-cholanate [extracellular space] <=> 3alpha,12alpha-Dihydroxy-7-oxo-5beta-cholanate [periplasm]. 3alpha,12alpha-Dihydroxy-7-oxo-5beta-cholanate diffusion extracellular to periplasm, no gene assigned.
- 3alpha,12alpha-Dihydroxy-7-oxo-5beta-cholanate [periplasm] + H+ [periplasm] <=> 3alpha,12alpha-Dihydroxy-7-oxo-5beta-cholanate [cytosol] + H+ [cytosol]. Bile acid transport, 7-Dehydrocholate, periplasmatic, no gene assigned.
- 7-hydroxy-Efavirenz Glucuronide [extracellular space] <=> 7-hydroxy-Efavirenz Glucuronide [periplasm]. 7-hydroxy-Efavirenz Glucuronide diffusion extracellular to periplasm, no gene assigned.
- 7-hydroxy-Efavirenz Glucuronide [periplasm] + H+ [periplasm] => 7-hydroxy-Efavirenz Glucuronide [cytosol] + H+ [cytosol]. Glucuronate transport in via proton symport 7-hydroxy-Efavirenz Glucuronide, periplasmatic, no gene assigned.
- 7-hydroxy-Efavirenz [cytosol] => 7-hydroxy-Efavirenz [periplasm]. beta-glucuronidase reaction product export 7-hydroxy-Efavirenz, periplasmatic, no gene assigned.
- 7-hydroxy-Efavirenz [extracellular space] <=> 7-hydroxy-Efavirenz [periplasm]. 7-hydroxy-Efavirenz diffusion extracellular to periplasm, no gene assigned.
- 8,14-Dihydroxyefavirenz Glucuronide [extracellular space] <=> 8,14-Dihydroxyefavirenz Glucuronide [periplasm]. 8,14-Dihydroxyefavirenz Glucuronide diffusion extracellular to periplasm, no gene assigned.
- 8,14-Dihydroxyefavirenz Glucuronide [periplasm] + H+ [periplasm] => 8,14-Dihydroxyefavirenz Glucuronide [cytosol] + H+ [cytosol]. Glucuronate transport in via proton symport 8 14-Dihydroxyefavirenz Glucuronide, periplasmatic, no gene assigned.
- 8,14-Dihydroxyefavirenz [cytosol] => 8,14-Dihydroxyefavirenz [periplasm]. beta-glucuronidase reaction product export 8 14-Dihydroxyefavirenz, periplasmatic, no gene assigned.
- 8,14-Dihydroxyefavirenz [extracellular space] <=> 8,14-Dihydroxyefavirenz [periplasm]. 8,14-Dihydroxyefavirenz diffusion extracellular to periplasm, no gene assigned.
- 8-hydroxy-Efavirenz Glucuronide [extracellular space] <=> 8-hydroxy-Efavirenz Glucuronide [periplasm]. 8-hydroxy-Efavirenz Glucuronide diffusion extracellular to periplasm, no gene assigned.
- 8-hydroxy-Efavirenz Glucuronide [periplasm] + H+ [periplasm] => 8-hydroxy-Efavirenz Glucuronide [cytosol] + H+ [cytosol]. Glucuronate transport in via proton symport 8-hydroxy-Efavirenz Glucuronide, periplasmatic, no gene assigned.
- 8-hydroxy-Efavirenz [cytosol] => 8-hydroxy-Efavirenz [periplasm]. beta-glucuronidase reaction product export 8-hydroxy-Efavirenz, periplasmatic, no gene assigned.
- 8-hydroxy-Efavirenz [extracellular space] <=> 8-hydroxy-Efavirenz [periplasm]. 8-hydroxy-Efavirenz diffusion extracellular to periplasm, no gene assigned.
- N-Acetyl-5-Aminosalicylic Acid [cytosol] <=> N-Acetyl-5-Aminosalicylic Acid [periplasm]. N-Acetyl-5-Aminosalicylic Acid permease, periplasmatic, no gene assigned.
- N-Acetyl-5-Aminosalicylic Acid [extracellular space] <=> N-Acetyl-5-Aminosalicylic Acid [periplasm]. N-Acetyl-5-Aminosalicylic Acid diffusion extracellular to periplasm, no gene assigned.
- Acetaldehyde [extracellular space] <=> Acetaldehyde [periplasm]. acetaldehyde diffusion extracellular to periplasm, no gene assigned.
- Acetaldehyde [periplasm] <=> Acetaldehyde [cytosol]. Acetaldehyde Reversible Transport, periplasmatic, no gene assigned.
- N-acetyl-D-glucosamine [extracellular space] <=> N-acetyl-D-glucosamine [periplasm]. N-acetyl-D-glucosamine diffusion extracellular to periplasm, no gene assigned.
- N-acetyl-D-glucosamine [periplasm] + Phosphoenolpyruvate [cytosol] => N-acetyl-D-glucosamine 6-phosphate(2-) [cytosol] + Pyruvate [cytosol]. N-Acetyl-D-glucosamine transport via PEP:Pyr PTS, periplasmatic, no gene assigned.
- N-Acetylisoniazid [cytosol] <=> N-Acetylisoniazid [periplasm]. N-Acetylisoniazid permease, periplasmatic, no gene assigned.
- N-Acetylisoniazid [extracellular space] <=> N-Acetylisoniazid [periplasm]. N-Acetylisoniazid diffusion extracellular to periplasm, no gene assigned.
- Acetaminophen glucuronide [extracellular space] <=> Acetaminophen glucuronide [periplasm]. Acetaminophen glucuronide diffusion extracellular to periplasm, no gene assigned.
- Acetaminophen glucuronide [periplasm] + H+ [periplasm] => Acetaminophen glucuronide [cytosol] + H+ [cytosol]. Glucuronate transport in via proton symport Acetaminophen glucuronide, periplasmatic, no gene assigned.
- Acetaminophen Glucuronide [extracellular space] <=> Acetaminophen Glucuronide [periplasm]. Acetaminophen Glucuronide diffusion extracellular to periplasm, no gene assigned.
- Acetaminophen Glucuronide [periplasm] + H+ [periplasm] => Acetaminophen Glucuronide [cytosol] + H+ [cytosol]. Glucuronate transport in via proton symport Acetaminophen Glucuronide, periplasmatic, no gene assigned.
- acetaminophen/ paracetamol [cytosol] => acetaminophen/ paracetamol [periplasm]. beta-glucuronidase reaction product export Acetaminophen, periplasmatic, no gene assigned.
- acetaminophen/ paracetamol [extracellular space] <=> acetaminophen/ paracetamol [periplasm]. acetaminophen/ paracetamol diffusion extracellular to periplasm, no gene assigned.
- N-acetylneuraminate [extracellular space] <=> N-acetylneuraminate [periplasm]. N-acetylneuraminate diffusion extracellular to periplasm, no gene assigned.
- N-acetylneuraminate [periplasm] + ATP [cytosol] + H2O [cytosol] => N-acetylneuraminate [cytosol] + ADP [cytosol] + H+ [cytosol] + phosphate [cytosol]. N-acetylneuraminic acid uptake via ABC transporter, periplasmatic, no gene assigned.
- Acetyl 4-Aminobenzoylglycine Glucuronide [extracellular space] <=> Acetyl 4-Aminobenzoylglycine Glucuronide [periplasm]. Acetyl 4-Aminobenzoylglycine Glucuronide diffusion extracellular to periplasm, no gene assigned.
- Acetyl 4-Aminobenzoylglycine Glucuronide [periplasm] + H+ [periplasm] => Acetyl 4-Aminobenzoylglycine Glucuronide [cytosol] + H+ [cytosol]. Glucuronate transport in via proton symport Acetyl 4-Aminobenzoylglycine Glucuronide, periplasmatic, no gene assigned.
- Acetyl 4-Aminobenzoylglycine [cytosol] => Acetyl 4-Aminobenzoylglycine [periplasm]. beta-glucuronidase reaction product export Acetyl 4-Aminobenzoylglycine, periplasmatic, no gene assigned.
- Acetyl 4-Aminobenzoylglycine [extracellular space] <=> Acetyl 4-Aminobenzoylglycine [periplasm]. Acetyl 4-Aminobenzoylglycine diffusion extracellular to periplasm, no gene assigned.
- Acetate [extracellular space] <=> Acetate [periplasm]. acetate diffusion extracellular to periplasm, no gene assigned.
- Acetate [periplasm] <=> Acetate [cytosol]. acetate transporter, periplasmatic, no gene assigned.
- Adenosine [extracellular space] <=> Adenosine [periplasm]. Adenosine diffusion extracellular to periplasm, no gene assigned.
- Adenosine [periplasm] + H+ [periplasm] <=> Adenosine [cytosol] + H+ [cytosol]. Adenosine Transport Cnt3, periplasmatic, no gene assigned.
- Adenosylcobalamin [extracellular space] <=> Adenosylcobalamin [periplasm]. Adenosylcobalamin diffusion extracellular to periplasm, no gene assigned.
- Adenosylcobalamin [periplasm] + ATP [cytosol] + H2O [cytosol] => Adenosylcobalamin [cytosol] + ADP [cytosol] + H+ [cytosol] + phosphate [cytosol]. Adenosylcobalamin transport via ABC system, periplasmatic, no gene assigned.
- Adenosylcobalamin [cytosol] => Adenosylcobalamin [periplasm]. Release of B12 by SIMPle Diffusion, periplasmatic, no gene assigned.
- 2-Oxoglutarate [extracellular space] <=> 2-Oxoglutarate [periplasm]. 2-Oxoglutarate diffusion extracellular to periplasm, no gene assigned.